Selenocompound metabolism - Klebsiella sp. X13
KEGG pathway rao00450
Organism: Klebsiella sp. X13 (Prokaryotes > Bacteria > Enterobacteria > Klebsiella)
Projected from a reference pathway through KEGG orthologs, so not all of it need apply to this organism.
Class: Metabolism > Metabolism of other amino acids

Reactions:
  L-Selenocysteine => L-Alanine + Hydrogen selenide. L-Selenocysteine + Reduced acceptor <=> Hydrogen selenide + L-Alanine + Acceptor (R03599, EC 4.4.1.16). Catalysed by cysteine desulfurase / selenocysteine lyase: DSD31_10630.
  Hydrogen selenide => Selenophosphoric acid. ATP + Hydrogen selenide + H2O <=> AMP + Selenophosphoric acid + Orthophosphate (R03595, EC 2.7.9.3). Catalysed by selenide, water dikinase: DSD31_15210.
  L-Seryl-tRNA(Sec) + Selenophosphoric acid => L-Selenocysteinyl-tRNA(Sec). L-Seryl-tRNA(Sec) + Selenophosphoric acid <=> L-Selenocysteinyl-tRNA(Sec) + Orthophosphate (R08219, EC 2.9.1.1). Catalysed by L-seryl-tRNA(Ser) seleniumtransferase: DSD31_00865, DSD31_23190.
  Selenate => Adenylyl selenate. ATP + Selenate <=> Diphosphate + Adenylyl selenate (R04929, EC 2.7.7.4). Catalysed by sulfate adenylyltransferase subunit 1: DSD31_05235; sulfate adenylyltransferase subunit 2: DSD31_05230.
  Se-Methyl-L-selenocysteine => Methaneselenol. Se-Methyl-L-selenocysteine + H2O <=> Pyruvate + Ammonia + Methaneselenol (R09366, EC 4.4.1.1). Catalysed by cystathionine gamma-lyase: DSD31_03770, DSD31_23775.
  L-Selenocysteine => L-Selenocystathionine. O-Phosphorylhomoserine + L-Selenocysteine <=> L-Selenocystathionine + Orthophosphate (R04944, EC 2.5.1.48). Catalysed by cystathionine gamma-synthase: DSD31_25190.
  L-Selenocystathionine => Selenohomocysteine. L-Selenocystathionine + H2O <=> Selenohomocysteine + Ammonia + Pyruvate (R04941, EC 4.4.1.13). Catalysed by cysteine-S-conjugate beta-lyase: DSD31_03650, DSD31_22335; cysteine-S-conjugate beta-lyase: DSD31_11645.
  Selenohomocysteine => L-Selenomethionine. Selenohomocysteine + 5-Methyltetrahydropteroyltri-L-glutamate <=> L-Selenomethionine + Tetrahydropteroyltri-L-glutamate (R09365, EC 2.1.1.13, 2.1.1.14). Catalysed by 5-methyltetrahydrofolate--homocysteine methyltransferase: DSD31_24365; 5-methyltetrahydropteroyltriglutamate--homocysteine methyltransferase: DSD31_15470, DSD31_24755.
  L-Selenomethionine => Methaneselenol. L-Selenomethionine + H2O <=> Methaneselenol + Ammonia + 2-Oxobutanoate (R04770, EC 4.4.1.1). Catalysed by cystathionine gamma-lyase: DSD31_03770, DSD31_23775.
  L-Selenomethionine => Selenomethionyl-tRNA(Met). ATP + L-Selenomethionine + tRNA(Met) <=> AMP + Diphosphate + Selenomethionyl-tRNA(Met) (R04773, EC 6.1.1.10). Catalysed by methionyl-tRNA synthetase: DSD31_08125.
  L-Selenocysteine => L-Selenocystathionine. O-Succinyl-L-homoserine + L-Selenocysteine <=> L-Selenocystathionine + Succinate (R04946, EC 2.5.1.48). Catalysed by cystathionine gamma-synthase: DSD31_25190.
  Selenate => Selenite. Selenite + H2O + Ferricytochrome c <=> Selenate + Ferrocytochrome c (R07229, EC 1.97.1.9). Catalysed by putative selenate reductase: DSD31_11215.
  Selenite => Hydrogen selenide. Hydrogen selenide + 3 NADP+ + 3 H2O <=> Selenite + 3 NADPH + 5 H+ (R03596, EC 1.8.1.9). Catalysed by thioredoxin reductase (NADPH): DSD31_16960.
  Methylselenic acid => Methaneselenol. 2 NADPH + 2 H+ + Methylselenic acid <=> 2 NADP+ + 2 H2O + Methaneselenol (R09372, EC 1.8.1.9). Catalysed by thioredoxin reductase (NADPH): DSD31_16960.

Other genes on the map:
  DSD31_12045: dimethyl sulfoxide reductase subunit
